AGORA2 Ruminococcus obeum A2 162: Reactions with no subsystem
Organism: Ruminococcus obeum A2 162
7 reactions and 17 genes.

- ADP [cytosol] + 4 H+ [extracellular space] + phosphate [cytosol] => ATP [cytosol] + H2O [cytosol] + 3 H+ [cytosol]. ATP synthase (four protons for one ATP) (EC 3.6.3.14), encoded by (657314.3.peg.1497 and 657314.3.peg.1498 and 657314.3.peg.1499 and 657314.3.peg.1500 and 657314.3.peg.1501 and 657314.3.peg.1502 and 657314.3.peg.1503 and 657314.3.peg.1504) or (657314.3.peg.180 and 657314.3.peg.181 and 657314.3.peg.182 and 657314.3.peg.183 and 657314.3.peg.184 and 657314.3.peg.185 and 657314.3.peg.186 and 657314.3.peg.187).
- 4 L-cysteine + O2 => 2 L-cystine + 2 H2O in the extracellular space. Extracellular electron shuttle, cysteine to oxygen, F. prausnitzii specific, no gene assigned.
- 2 L-cysteine + Riboflavin <=> L-cystine + Reduced riboflavin in the extracellular space. Extracellular electron shuttle, riboflavin to cysteine, F. prausnitzii specific, no gene assigned.
- O2 + 2 Reduced riboflavin => 2 H2O + 2 Riboflavin in the extracellular space. Aerobic reductase, extracellular (Riboflavin), encoded by 657314.3.570_21.peg.
- 2 Reduced glutathione + Riboflavin <=> Oxidized glutathione + Reduced riboflavin in the extracellular space. Extracellular electron shuttle, riboflavin to glutathione, F. prausnitzii specific, no gene assigned.
- 4 Reduced glutathione + O2 => 2 Oxidized glutathione + 2 H2O in the extracellular space. Extracellular electron shuttle, glutathione to oxygen, F. prausnitzii specific, no gene assigned.
- 0.0078094 acyl carrier protein + 0.092476 Peptidoglycan polymer (n subunits) + 0.50006 L-alanine + 0.0078094 S-Adenosyl-L-methionine + 0.28827 L-arginine + 0.23468 L-asparagine + 0.23468 L-aspartate + 40.1701 ATP + 0.0078094 calcium(2+) + 0.0078094 Chloride + 0.0078094 CoA + 0.0078094 Co2+ + 0.12988 CTP + 0.0078094 Cu2+ + 0.08898 L-cysteine + 0.011747 dATP + 0.011747 dCTP + 0.011747 dGTP + DNA replication + 0.011747 dTTP + 0.0078094 FAD + 0.0078094 Fe2+ + 0.0078094 Fe3+ + 0.25601 L-glutamine + 0.25601 L-glutamate + 0.5958 Glycine + 0.001806 glycerol teichoic acid (n=45), linked, unsubstituted + 0.001806 glycerol teichoic acid (n=45), linked, D-ala substituted + 0.001806 glycerol teichoic acid (n=45), linked, glucose substituted + 0.2091 GTP + 34.7965 H2O + 0.092623 L-histidine + 0.28255 L-isoleucine + 0.0078094 potassium + 0.43866 L-leucine + 0.33355 L-lysine + 0.14934 L-methionine + 0.0078094 magnesium + 0.0078094 Mn2+ + 0.0078094 NAD+ + 0.0078094 NADP+ + 0.18056 L-phenylalanine + 0.21543 L-proline + Protein biosynthesis + 0.0078094 Pyridoxal 5-phosphate + 0.0078094 Riboflavin + RNA transcription + 0.2097 L-serine + 0.0078094 sulfate + 0.001885 minor teichoic acid (acetylgalactosamine glucose phosphate, n=30) + 0.24665 L-threonine + 0.055157 L-tryptophan + 0.13425 L-tyrosine + 0.092476 Undecaprenyl diphosphate + 0.001806 UDP-D-glucuronate + 0.14027 UTP + 0.4116 L-valine + 0.0078094 Zinc => 0.092476 Peptidoglycan polymer (n-1 subunits) + 40 ADP + 0.0078094 apoprotein + Produced biomass + 40 H+ + 39.9922 phosphate + 0.6024 Diphosphate in the cytosol. biomass525, no gene assigned.